One subsystem of EMBL GEMs Beduini massiliensis GM1, a genome-scale metabolic model of Beduini massiliensis GM1: 28 reactions and 1 gene.
The model file names no subsystems; reactions are grouped by the subsystem or pathway that their identifiers have in BiGG, VMH, KEGG or MetaCyc, so a group may be only a fragment of its pathway.

1. N-acetylmuramate transport via diffusion (extracellular to periplasm)
   N-Acetylmuramate [extracellular space] -> N-Acetylmuramate [periplasm]

2. Cadmium (Cd+2) transport via diffusion (extracellular to periplasm)
   Cadmium [extracellular space] <-> Cadmium [periplasm]

3. Cellobiose transport transport via diffusion extracellular to periplasm
   Cellobiose [extracellular space] <-> Cellobiose [periplasm]
   Genes: WP_041138872.1

4. Cellobiose transport via permease
   Cellobiose [periplasm] -> Cellobiose [cytosol]

5. Chloride (Cl-1) transport via diffusion (extracellular to periplasm)
   Chloride [extracellular space] <-> Chloride [periplasm]

6. Copper (Cu+2) transport via diffusion (extracellular to periplasm)
   Cu2+ [extracellular space] <-> Cu2+ [periplasm]

7. D-arabinose transport via diffusion (extracellular to periplasm)
   D Arabinose [extracellular space] <-> D Arabinose [periplasm]
   Genes: WP_041138872.1

8. D-fructose transport via diffusion (extracellular to periplasm)
   D-Fructose [extracellular space] <-> D-Fructose [periplasm]

9. D-galactose transport via diffusion (extracellular to periplasm)
   D-Galactose [extracellular space] <-> D-Galactose [periplasm]

10. Glucose transport via diffusion (extracellular to periplasm)
   D-Glucose [extracellular space] <-> D-Glucose [periplasm]

11. L-glutamine transport via diffusion (extracellular to periplasm)
   L-Glutamine [extracellular space] <-> L-Glutamine [periplasm]

12. H2O transport via diffusion (extracellular to periplasm)
   H2O [extracellular space] <-> H2O [periplasm]
   Genes: none (spontaneous)

13. Hydrogen transport via diffusion (extracellular to periplasm)
   H2 [extracellular space] <-> H2 [periplasm]

14. Potassium transport via diffusion (extracellular to periplasm)
   Potassium [extracellular space] <-> Potassium [periplasm]

15. L-alanyl-L-glutamate transport via diffusion (extracellular to periplasm)
   L-alanine-L-glutamate [extracellular space] <-> L-alanine-L-glutamate [periplasm]

16. Lactose transport via diffusion (extracellular to periplasm)
   Lactose [extracellular space] <-> Lactose [periplasm]

17. Melibiose transport via diffusion (extracellular to periplasm)
   Melibiose [extracellular space] <-> Melibiose [periplasm]

18. Magnesium (Mg+2) transport via diffusion (extracellular to periplasm)
   Magnesium [extracellular space] <-> Magnesium [periplasm]

19. Manganese (Mn+2) transport via diffusion (extracellular to periplasm)
   Mn2+ [extracellular space] <-> Mn2+ [periplasm]

20. Ammonia transport via diffusion (extracellular to periplasm)
   Ammonium [extracellular space] <-> Ammonium [periplasm]
   Genes: none (spontaneous)

21. Nitrite transport via diffusion (extracellular to periplasm)
   Nitrite [extracellular space] <-> Nitrite [periplasm]

22. Phosphate transport via diffusion (extracellular to periplasm)
   Phosphate [extracellular space] <-> Phosphate [periplasm]

23. 3-phenylpropionate transport via diffusion (extracellular to periplasm)
   Phenylpropanoate [extracellular space] <-> Phenylpropanoate [periplasm]

24. Putrescine transport via diffusion (extracellular to periplasm)
   Putrescine [extracellular space] <-> Putrescine [periplasm]

25. Pyruvate transport via diffusion (extracellular to periplasm)
   Pyruvate [extracellular space] <-> Pyruvate [periplasm]

26. Raffinose transport transport via diffusion extracellular to periplasm
   Raffinose [extracellular space] <-> Raffinose [periplasm]
   Genes: WP_041138872.1

27. Salicin transport transport via diffusion extracellular to periplasm
   Salicin [extracellular space] <-> Salicin [periplasm]
   Genes: WP_041138872.1

28. Zinc (Zn+2) transport via diffusion (extracellular to periplasm)
   Zinc [extracellular space] <-> Zinc [periplasm]

Subsystem: Transport, Outer Membrane Porin